GCA_025147485.1 (dienerlab/2026_strain_course): formate to nitrite electron transfer
Organism: an organism or community that the file does not name
3 reactions and 1 gene.

1. ammonia:ferricytochrome-c oxidoreductase (rxn03978_c0), EC 1.7.2.2
   8 H+ + Nitrite + 6 Cytochrome c2+ → 2 H2O + NH3 + 6 Cytochrome c3+  (cytosol)
   Genes: CP102263_1_3379

2. Nitrite Reductase (rxn13734_c0), EC 1.7.2.2
   2 H+ [cytosol] + Nitrite [cytosol] + 3 methymenaquinol 7 [extracellular space] → 2 H2O [cytosol] + NH3 [cytosol] + 3 methylmenaquinone 7 [extracellular space]
   Genes: CP102263_1_3379

3. Nitrite Reductase (rxn13735_c0), EC 1.7.2.2
   2 H+ [cytosol] + Nitrite [cytosol] + 3 mql7 [extracellular space] → 2 H2O [cytosol] + NH3 [cytosol] + 3 Menaquinone 7 [extracellular space]
   Genes: CP102263_1_3379